One subsystem of L_plantarum (behzadk/ParaGEM), a genome-scale metabolic model of an organism or community that the file does not name: 3 reactions and 9 genes.
The model file names no subsystems; reactions are grouped by the subsystem or pathway that their identifiers have in BiGG, VMH, KEGG or MetaCyc, so a group may be only a fragment of its pathway.

reaction | equation | compartment | EC | gene rule | PMID
L-arginine transport via ABC system | ATP [cytosol] + H2O [cytosol] + L-Arginine [extracellular space] -> ADP [cytosol] + L-Arginine [cytosol] + H+ [cytosol] + Phosphate [cytosol] | several | 3.6.3.21 | CCC78262_1 and CCC79508_1 and CCC79510_1 | -
L-lysine transport via ABC system | ATP [cytosol] + H2O [cytosol] + L-Lysine [extracellular space] -> ADP [cytosol] + H+ [cytosol] + L-Lysine [cytosol] + Phosphate [cytosol] | several | 3.6.3.21 | CCC78430_1 | -
L-threonine transport via ABC system | ATP [cytosol] + H2O [cytosol] + L-Threonine [extracellular space] -> ADP [cytosol] + H+ [cytosol] + Phosphate [cytosol] + L-Threonine [cytosol] | several | - | CCC80043_1 and CCC80044_1 and CCC80045_1 and CCC80046_1 and CCC80047_1 | -

Genes: CCC78262_1, CCC79508_1, CCC79510_1, CCC78430_1, CCC80043_1, CCC80044_1, CCC80045_1, CCC80046_1, CCC80047_1

Subsystem: ATP-driven transport